Butanoate metabolism in Porphyromonas asaccharolytica DSM 20707
Subsystem of AGORA2 Porphyromonas asaccharolytica DSM 20707, a genome-scale metabolic model of Porphyromonas asaccharolytica DSM 20707, version 2.01. It holds 13 reactions and 9 genes.
Reactions are grouped by the subsystem they have in other AGORA2 strains.

reaction | equation | compartment | EC | gene rule | PMID
4HBNOX: 4-Hydroxybutanoate:NAD+ oxidoreductase | 4-Hydroxybutanoate + NAD+ <=> H+ + NADH + Succinic semialdehyde | cytoplasm | 1.1.1.61 | g.3543.peg.1362 | -
SSALxr: succinate-semialdehyde dehydrogenase (NAD), reversible | H2O + NAD+ + Succinic semialdehyde <=> 2 H+ + NADH + Succinate | cytoplasm | 1.2.1.16, 1.2.1.24 | - | -
SSALyr: succinate-semialdehyde dehydrogenase (NADP), reversible | H2O + NADP+ + Succinic semialdehyde <=> 2 H+ + NADPH + Succinate | cytoplasm | 1.2.1.16 | - | -
3BTCOAI: Vinylacetyl-CoA delta3-delta2-isomerase | 3-Butenoyl-CoA <=> crotonoyl-CoA(4-) | cytoplasm | 5.3.3.3 | g.3543.peg.1629 | -
ACOAD1i: acyl-CoA dehydrogenase (butanoyl-CoA) | crotonoyl-CoA(4-) + H+ + NADH => Butanoyl-CoA + NAD+ | cytoplasm | - | g.3543.peg.1408 | -
BCOAACT: butyrate---acetoacetate CoA-transferase | Acetoacetate + Butanoyl-CoA <=> Acetoacetyl-CoA + Butyrate | cytoplasm | 2.8.3.9 | g.3543.peg.1351 or g.3543.peg.1365 | -
PHPB2i: acetoacetyl-CoA reductase reversible | Acetoacetyl-CoA + H+ + NADPH => (S)-3-hydroxybutanoyl-CoA(4-) + NADP+ | cytoplasm | - | g.3543.peg.1019 or g.3543.peg.915 or g.3543.peg.1019 or g.3543.peg.915 | -
BTCOAACCOAT: Butyryl-CoA:acetate CoA-transferase | Acetate + Butanoyl-CoA => Acetyl-CoA + Butyrate | cytoplasm | 2.8.3.8 | - | -
5A3OHEXCLE: 3-keto-5-aminohexanoate cleavage enzyme | 3-keto-5-aminohexanoate + Acetyl-CoA => L-3-Aminobutyryl-CoA + Acetoacetate | cytoplasm | - | - | -
ACCOAT: acetyl-CoA: 4-hydroxybutanoate CoA transferase | 4-Hydroxybutanoate + Acetyl-CoA <=> 4-Hydroxybutyryl-CoA + Acetate | cytoplasm | 2.8.3.- | g.3543.peg.1187 or g.3543.peg.978 | -
3HBCD: 3-hydroxybutyryl-CoA dehydratase | 4-Hydroxybutyryl-CoA <=> 3-Butenoyl-CoA + H2O | cytoplasm | 4.2.1.55 | g.3543.peg.1629 | -
BTCOADH: Conversion of crotonoyl-CoA to butyryl-CoA by Bcd-Etf complex | crotonoyl-CoA(4-) + Oxidized ferredoxin + 2 H+ + 2 NADH <=> Butanoyl-CoA + Reduced ferredoxin + 2 NAD+ | cytoplasm | - | - | -
FDNADOX_Hpp: Ferredoxin:NAD oxidoreductase, generating a proton motive force, periplasmatic | Reduced ferredoxin [cytoplasm] + NAD+ [cytoplasm] <=> Oxidized ferredoxin [cytoplasm] + H+ [periplasm] + NADH [cytoplasm] | several | - | - | -

Genes: g.3543.peg.1629, g.3543.peg.1362, g.3543.peg.1187, g.3543.peg.978, g.3543.peg.1408, g.3543.peg.1351, g.3543.peg.1365, g.3543.peg.1019, g.3543.peg.915